AGORA 1.03 Bilophila wadsworthia 3_1_6: Exchange/demand reaction
Organism: Bilophila wadsworthia 3_1_6
119 reactions and 103 genes.

reaction | equation | compartment | EC | gene rule | PMID
DM_atp_c_: Demand for ATP, Cytosolic | ATP + H2O -> ADP + H+ + phosphate | cytosol | - | - | -
EX_pydam(e): exchange reaction for Pyridoxamine | Pyridoxamine <-> | extracellular space | - | 563192.3.peg.182 or 563192.3.peg.2469 | -
EX_pydx(e): exchange reaction for Pyridoxal | Pyridoxal <-> | extracellular space | - | 563192.3.peg.182 or 563192.3.peg.2469 | -
EX_pydxn(e): exchange reaction for Pyridoxine | Pyridoxine <-> | extracellular space | - | 563192.3.peg.182 or 563192.3.peg.2469 | -
dreplication: DNA replication | -> DNA replication | cytosol | - | 563192.3.peg.1593 and 563192.3.peg.1750 and 563192.3.peg.1872 and 563192.3.peg.2406 and 563192.3.peg.2425 and 563192.3.peg.2426 and 563192.3.peg.2427 and 563192.3.peg.2650 and 563192.3.peg.3102 and 563192.3.peg.3144 and 563192.3.peg.747 and 563192.3.peg.957 | -
pbiosynthesis: Protein biosynthesis | -> Protein biosynthesis | cytosol | - | 563192.3.peg.1138 and 563192.3.peg.1184 and 563192.3.peg.1240 and 563192.3.peg.1308 and 563192.3.peg.1339 and 563192.3.peg.1501 and 563192.3.peg.1584 and 563192.3.peg.1741 and 563192.3.peg.1742 and 563192.3.peg.1743 and 563192.3.peg.2011 and 563192.3.peg.2255 and 563192.3.peg.2448 and 563192.3.peg.2449 and 563192.3.peg.2512 and 563192.3.peg.2514 and 563192.3.peg.2515 and 563192.3.peg.2516 and 563192.3.peg.2517 and 563192.3.peg.2520 and 563192.3.peg.2521 and 563192.3.peg.2522 and 563192.3.peg.2523 and 563192.3.peg.2524 and 563192.3.peg.2525 and 563192.3.peg.2526 and 563192.3.peg.2527 and 563192.3.peg.2528 and 563192.3.peg.2529 and 563192.3.peg.2530 and 563192.3.peg.2531 and 563192.3.peg.2532 and 563192.3.peg.2533 and 563192.3.peg.2534 and 563192.3.peg.2535 and 563192.3.peg.2536 and 563192.3.peg.2537 and 563192.3.peg.2538 and 563192.3.peg.2539 and 563192.3.peg.2540 and 563192.3.peg.2725 and 563192.3.peg.2740 and 563192.3.peg.2798 and 563192.3.peg.2799 and 563192.3.peg.2824 and 563192.3.peg.2873 and 563192.3.peg.2877 and 563192.3.peg.2878 and 563192.3.peg.2879 and 563192.3.peg.3120 and 563192.3.peg.3211 and 563192.3.peg.3236 and 563192.3.peg.3237 and 563192.3.peg.3238 and 563192.3.peg.3280 and 563192.3.peg.3312 and 563192.3.peg.3443 and 563192.3.peg.3444 and 563192.3.peg.3449 and 563192.3.peg.3966 and 563192.3.peg.3967 and 563192.3.peg.4005 and 563192.3.peg.4042 and 563192.3.peg.4044 and 563192.3.peg.4045 and 563192.3.peg.718 and 563192.3.peg.744 and 563192.3.peg.775 and 563192.3.peg.786 and 563192.3.peg.787 and 563192.3.peg.861 and 563192.3.peg.903 and 563192.3.peg.911 and 563192.3.peg.912 and 563192.3.peg.926 and 563192.3.peg.934 and 563192.3.peg.988 | -
rtranscription: RNA transcription | -> RNA transcription | cytosol | - | (563192.3.peg.1173 and 563192.3.peg.1304 and 563192.3.peg.2409 and 563192.3.peg.2513 and 563192.3.peg.2884 and 563192.3.peg.2885 and 563192.3.peg.3095 and 563192.3.peg.3448 and 563192.3.peg.717 and 563192.3.peg.736 and 563192.3.peg.748) or (563192.3.peg.1173 and 563192.3.peg.1304 and 563192.3.peg.2409 and 563192.3.peg.2513 and 563192.3.peg.2884 and 563192.3.peg.2885 and 563192.3.peg.3448 and 563192.3.peg.717 and 563192.3.peg.736 and 563192.3.peg.748 and 563192.3.peg.971) | -
Boundary reactions, cytosol, leaves the system: 4-Hydroxy-benzyl alcohol.
Boundary reactions, extracellular space, both ways: (3,4-dihydroxyphenyl)acetate; 3-Hydroxyphenylacetate; L-cysteate(1-); acetate; L-alanine; L-alanyl-L-aspartate; L-alanyl-L-glutamine; L-alanyl-L-glutamate; L-alanylglycine; L-alanyl-L-histidine; L-alanyl-L-leucine; L-alanyl-L-threonine; L-argininium(1+); L-asparagine; L-aspartate(1-); butanesulfonate; calcium(2+); Cadmium; cellobiose; L-cysteinylglycine; Choline; Citrate; Chloride; carbon dioxide; Co2+; Cu2+; L-cysteine; laurate; 2-deoxy-D-ribose; etha; ethanesulfonate; Fe2+; Fe3+; Formate; Fumarate; L-glutamine; L-glutamate(1-); Glycine; Glycyl-L-asparagine; Glycyl-L-aspartate; glycine betaine; Glycerol 3-phosphate; Gly-Cys; Glycyl-L-glutamine; Glycyl-L-glutamate; Glycylleucine; Glycyl-L-methionine; Glycylphenylalanine; Glycylproline; Glycyl-L-tyrosine; proton; Hydrogen; Water; Hydrogen sulfide; Hexadecanoate (n-C16:0); hexanesulfonate; Hg2+; L-histidine; Hypoxanthine; L-isoleucine; Isethionic acid; potassium; (S)-lactate; L-leucine; L-lysinium(1+); D-Methionine; L-methionine; L-methionyl-L-alanine; L-methionine-R-sulfoxide; L-Methionine Sulfoxide; magnesium; Mn2+; 3-(n-Morpholino)Propanesulfonic Acid; methanesulfonate; Sodium; Nicotinate; Ammonium; Nitrite; Nitrate; O2; octadecanoate (n-C18:0); Ornithine; Lead; L-phenylalanine; hydrogenphosphate; (R)-Pantothenate; Diphosphate; L-proline; Putrescine; pyruvate; D-ribose; L-serine; sulfate; Spermidine; Succinate; sulfoacetate; Taurine; L-threonine; trimethylamine; Trimethylamine N-oxide; L-tryptophan; thiosulfate(2-); tetradecanoate (n-C14:0); L-tyrosine; uracil; Urea; L-valine; aldehydo-D-xylose; Zinc.
Boundary reactions, cytosol, both ways: Produced biomass; 5,6-Dimethylbenzimidazole.